Fructose and mannose metabolism in Lactobacillus casei 12A
Subsystem of AGORA2 Lactobacillus casei 12A, a genome-scale metabolic model of Lactobacillus casei 12A, version 2.01. It holds 18 reactions and 39 genes.
Reactions are grouped by the subsystem they have in other AGORA2 strains.

reaction | equation | compartment | EC | gene rule | PMID
ATP:erythritol 4-phosphotransferase | ATP + Erythritol <=> ADP + D-Erythritol 4-phosphate | cytoplasm | - | P258_RS0107860 or WP_003567856.1 or P258_RS0112760 or WP_003563706.1 | -
Fucokinase | ATP + L-fucose => ADP + L-Fucose 1-phosphate + H+ | cytoplasm | 2.7.1.52 | WP_003567852.1 or P258_RS0112750 or WP_003565298.1 or P258_RS0101325 | -
mannitol-1-phosphate 5-dehydrogenase | D-Mannitol 1-phosphate + NAD+ <=> D-Fructose 6-phosphate + H+ + NADH | cytoplasm | 1.1.1.17 | WP_012492222.1 or P258_RS0113620 or P258_RS0107885 or P258_RS0113620 or WP_012492222.1 or P258_RS0107885 | -
ADP:D-fructose-6-phosphate 1-phosphotransferase | ADP + D-Fructose 6-phosphate <=> AMP + D-Fructose 1,6-bisphosphate + H+ | cytoplasm | - | WP_003563212.1 or P258_RS0107690 | -
ITP:D-fructose-6-phosphate 1-phosphotransferase | D-Fructose 6-phosphate + ITP(3-) <=> D-Fructose 1,6-bisphosphate + H+ + IDP(3-) | cytoplasm | - | P258_RS0105370 | -
D-Fructose-6-phosphate D-erythrose-4-phosphate-lyase | D-Fructose 6-phosphate + phosphate => Acetyl phosphate + D-Erythrose 4-phosphate + H2O | cytoplasm | 4.1.2.22 | P258_RS0104010 | -
sorbitol-6-phosphate dehydrogenase | NAD+ + D-Sorbitol 6-phosphate <=> D-Fructose 6-phosphate + H+ + NADH | cytoplasm | 1.1.1.140 | WP_003563146.1 or WP_003568026.1 or P258_RS0106210 or P258_RS0106210 or WP_003568026.1 or WP_003563146.1 | -
UTP:D-Fructose-6-Phosphate 1-Phosphotransferase | D-Fructose 6-phosphate + UTP => D-Fructose 1,6-bisphosphate + H+ + UDP | cytoplasm | - | P258_RS0105370 | -
Alpha-galactosidase (EC 3.2.1.22) | H2O + mannotriose (beta-1,4) <=> D-Galactose + Melibiose | cytoplasm | 3.2.1.22 | P258_RS0107020 or P258_RS0101865 or WP_003564426.1 or P258_RS0104635 or P258_RS1000000116795 or P258_RS0110410 or P258_RS0102995 | -
mannitol:NAD+ 1-oxidoreductase | D-Mannitol + NAD+ <=> H+ + D-Mannose + NADH | cytoplasm | - | WP_003563346.1 | -
Phosphomannomutase | D-Mannose 1-phosphate <=> D-Mannose 6-phosphate | cytoplasm | 5.4.2.8 | P258_RS0102130 | -
Rhamnulose-1-phosphate aldolase | L-Rhamnulose 1-phosphate <=> Dihydroxyacetone phosphate + (S)-lactaldehyde | cytoplasm | 4.1.2.19 | P258_RS0104010 | -
D-Fructose 1-Phosphate D-Glyceraldehyde-3-Phosphate-Lyase | D-Fructose 1-phosphate <=> Dihydroxyacetone phosphate + D-Glyceraldehyde | cytoplasm | 4.1.2.13 | P258_RS0103240 or P258_RS0107295 or P258_RS0108520 or P258_RS0104055 or P258_RS0109760 or P258_RS0114020 or P258_RS0110695 | -
salicylaldehyde:NAD+ oxidoreductase | H2O + NAD+ + Salicylaldehyde <=> 2 H+ + NADH + Salicylic acid, o-Hydroxybenzoic acid | cytoplasm | - | WP_025599625.1 or P258_RS0110030 | -
xylose isomerase | D-glucose <=> D-Fructose | cytoplasm | 5.3.1.5 | P258_RS0100035 or WP_003566494.1 | -
Hexokinase (D-Fructose:ATP) | ATP + D-Fructose => ADP + D-Fructose 6-phosphate + H+ | cytoplasm | 2.7.1.1, 2.7.1.4 | - | -
Ketohexokinase | ATP + D-Fructose => ADP + D-Fructose 1-phosphate + H+ | cytoplasm | 2.7.1.3 | P258_RS0102875 | -
UTP:D-Tagatose 6-phosphate 1-phosphotransferase | D-Tagatose 6-phosphate + UTP <=> H+ + D-Tagatose 1,6-biphosphate + UDP | cytoplasm | - | P258_RS0105370 | -

Genes: WP_003563212.1, P258_RS0107690, P258_RS0107860, WP_003567856.1, P258_RS0112760, WP_003563706.1, P258_RS0104010, P258_RS0103240, P258_RS0107295, P258_RS0108520, P258_RS0104055, P258_RS0109760, P258_RS0114020, P258_RS0110695, WP_003567852.1, P258_RS0112750, WP_003565298.1, P258_RS0101325, P258_RS0105370, P258_RS0102875, WP_012492222.1, P258_RS0113620, P258_RS0107885, P258_RS0107020, P258_RS0101865, WP_003564426.1, P258_RS0104635, P258_RS1000000116795, P258_RS0110410, P258_RS0102995, WP_003563346.1, P258_RS0102130, WP_003563146.1, WP_003568026.1, P258_RS0106210, WP_025599625.1, P258_RS0110030, P258_RS0100035, WP_003566494.1